One subsystem of Limosilactobacillus_mucosae_MAG_02_testmultiplegenomes (TheMEMOLab/SalmonMicrobialGenomeAtlas_SMGA), a genome-scale metabolic model of Limosilactobacillus mucosae: 3 reactions and 2 genes.
The model file names no subsystems; reactions are grouped by the subsystem or pathway that their identifiers have in BiGG, VMH, KEGG or MetaCyc, so a group may be only a fragment of its pathway.

1. ATP riboflavin 5 phosphotransferase, EC 2.7.1.26
   ATP + Riboflavin <=> H+ + ADP + FMN  (cytosol)
   Genes: Limosilactobacillus_mucosae_MAG_02__testmultiplegenomes.RAST.CDS.47

2. ATP FMN adenylyltransferase, EC 2.7.7.2
   ATP + FMN => Diphosphate + FAD  (cytosol)
   Genes: Limosilactobacillus_mucosae_MAG_02__testmultiplegenomes.RAST.CDS.47

3. D ribulose 5 phosphate formate lyase L 3 4 dihydroxybutan 2 one 4 phosphate forming, EC 4.1.99.12
   D-Ribulose 5-phosphate => H+ + Formate + 3,4-dihydroxy-2-butanone 4-phosphate  (cytosol)
   Genes: Limosilactobacillus_mucosae_MAG_02__testmultiplegenomes.RAST.CDS.208

Subsystem: Riboflavin metabolism